One subsystem of BiGGr 562_63049, a genome-scale metabolic model of Escherichia coli (genome 562.63049): 9 reactions and 12 genes.
The model file names no subsystems; reactions are grouped by the subsystem or pathway that their identifiers have in BiGG, VMH, KEGG or MetaCyc, so a group may be only a fragment of its pathway.

1. methylglyoxal synthase, EC 4.2.3.3
   glycerone phosphate(2-) -> methylglyoxal + phosphate  (cytosol)
   Genes: FCEPGJIK_03617

2. lactoylglutathione lyase, EC 4.4.1.5
   glutathionate(1-) + methylglyoxal -> (R)-S-lactoylglutathionate(1-)  (cytosol)
   Genes: FCEPGJIK_04205

3. hydroxyacylglutathione hydrolase, EC 3.1.2.6
   H2O + (R)-S-lactoylglutathionate(1-) -> glutathionate(1-) + hydron + (R)-lactate  (cytosol)
   Genes: FCEPGJIK_00854

4. aldose reductase (methylglyoxal), EC 1.1.1, 1.1.1.-
   hydron + methylglyoxal + NADPH(4-) -> hydroxyacetone + NADP(3-)  (cytosol)
   Genes: FCEPGJIK_02586 or FCEPGJIK_00859 or FCEPGJIK_04339 or FCEPGJIK_02595 or (FCEPGJIK_00785 and FCEPGJIK_00788)

5. L-Lactaldehyde:NADP+ 1-oxidoreductase, EC 1.1.1.283, 1.2.1.49
   hydron + methylglyoxal + NADPH(4-) -> (S)-lactaldehyde + NADP(3-)  (cytosol)

6. D-Lactaldehyde:NAD+ 1-oxidoreductase, EC 1.1.1.78, 1.1.1.79
   hydron + methylglyoxal + NADH(2-) -> (R)-lactaldehyde + NAD(1-)  (cytosol)
   Genes: FCEPGJIK_01552

7. aldose reductase (methylglyoxal) (nadh)
   hydron + methylglyoxal + NADH(2-) -> hydroxyacetone + NAD(1-)  (cytosol)
   Genes: FCEPGJIK_04329

8. glyoxalase III, EC 4.2.1.130
   H2O + methylglyoxal -> hydron + (R)-lactate  (cytosol)
   Genes: FCEPGJIK_04515

9. Aminoacetone:oxygen oxidoreductase(deaminating)(flavin-containing), EC 1.4.3.21, 1.4.3.4, 1.4.3.6
   ammonioacetone + H2O + dioxygen -> hydrogen peroxide + methylglyoxal + ammonium  (cytosol)

Genes: FCEPGJIK_03617, FCEPGJIK_04205, FCEPGJIK_04515, FCEPGJIK_00854, FCEPGJIK_02586, FCEPGJIK_00859, FCEPGJIK_04339, FCEPGJIK_02595, FCEPGJIK_00785, FCEPGJIK_00788, FCEPGJIK_01552, FCEPGJIK_04329

Subsystem: Methylglyoxal Metabolism